One subsystem of blankName (saracardoso/Metabolic_Models), a genome-scale metabolic model of Homo sapiens: 14 reactions and 19 genes.

1. MAR03164, EC 4.2.1.17
   crotonyl-CoA + H2O → (S)-3-hydroxybutyryl-CoA  (mitochondria)
   Genes: HADHA and EHHADH and ECHS1
   Evidence: PMID 1735445, 8012501, 8188243, 13295248
   KEGG R03026; MetaNetX MNXR97883

2. MAR03166, EC 1.1.1.35, 1.1.1.211
   (S)-3-hydroxybutyryl-CoA + NAD+ → acetoacetyl-CoA + H+ + NADH  (mitochondria)
   Genes: HSD17B10 and HADHA and HADH
   Evidence: PMID 10231530, 10329704, 1651711, 1735445, 6773478, 7150615, 8188243, 8687463, 9553139, 8687463, 10231530
   KEGG R01975; MetaNetX MNXR100541

3. MAR03885, EC 2.3.1.9
   acetoacetyl-CoA + CoA ⇌ 2 acetyl-CoA  (mitochondria)
   Genes: ACAT1
   Evidence: PMID 10064897, 10806397, 1121274, 11330060, 15733928, 1679347, 16927236, 17236799, 1735445, 1979337, 3194209, 6131897, 6378901, 7911016, 8241273, 3709573
   Rhea 21039, 21036; KEGG R00238; MetaNetX MNXR95194

4. MAR04250
   2-amino-3-carboxymuconate semialdehyde → H+ + H2O + quinolinate  (cytosol)
   KEGG R04293; MetaNetX MNXR103396 Closed in the default model.

5. MAR08091, EC 4.1.1.28
   3-hydroxy-L-kynurenine + H+ → 3-hydroxykynurenamine + CO2  (cytosol)
   Genes: DDC
   MetaNetX MNXR94906

6. MAR08092, EC 1.4.3.4
   3-hydroxykynurenamine + O2 → 4,8-dihydroxyquinoline + H+ + H2O2 + NH3  (cytosol)
   Genes: MAOB or MAOA
   KEGG R04907; MetaNetX MNXR94907

7. MAR08563, EC 1.2.1.4, 1.2.1.5
   H2O + indole-3-acetaldehyde + NAD+ → 2 H+ + indoleacetate + NADH  (mitochondria)
   Genes: ALDH2 or ALDH1B1 or ALDH7A1
   KEGG R02678; MetaNetX MNXR95744 Closed in the default model.

8. MAR08564, EC 2.6.1.7
   AKG + kynurenine → 4-(2-aminophenyl)-2,4-dioxobutanoate + glutamate  (cytosol)
   Genes: AADAT or KYAT3 or KYAT1
   MetaNetX MNXR100948 Closed in the default model.

9. MAR08565
   4-(2-aminophenyl)-2,4-dioxobutanoate → 4-hydroxy-2-quinolinecarboxylic acid + H2O  (cytosol)
   KEGG R03445; MetaNetX MNXR100949 Closed in the default model.

10. MAR08566, EC 1.14.14.1
   H+ + melatonin + NADPH + O2 → 6-hydroxymelatonin + H2O + NADP+  (cytosol)
   Genes: CYP1B1 or CYP1A1 or CYP1A2 or CYP2C19
   MetaNetX MNXR101458 Closed in the default model.

11. RE2426C, EC 3.4.21.59
   H2O + melatonin → 6-hydroxymelatonin + 2 H+  (cytosol)
   Evidence: PMID 12044950
   MetaNetX MNXR103669 Closed in the default model.

12. RE2439C, EC 2.5.1.18
   4 H+ + 3 melatonin + 4 O2- → 3 formyl-N-acetyl-5-methoxykynurenamine + 2 H2O  (cytosol)
   Evidence: PMID 12044950
   MetaNetX MNXR103673

13. RE2601C, EC 3.4.15.1
   H2O + melatonin → H+ + melatonin radical  (cytosol)
   Evidence: PMID 12044950 Closed in the default model.

14. RE2746C
   melatonin radical → cyclic-3-hydroxymelatonin + H+  (cytosol)
   Evidence: PMID 12044950 Closed in the default model.

Genes: HADHA, EHHADH, ECHS1, HSD17B10, HADH, ACAT1, DDC, MAOB, MAOA, ALDH2, ALDH1B1, ALDH7A1, AADAT, KYAT3, KYAT1, CYP1B1, CYP1A1, CYP1A2, CYP2C19

Subsystem: Tryptophan metabolism